complete metabolite info (LewisLabUCSD/celegans_reconciliation): Nucleotide interconversion, purine metabolism
Organism: an organism or community that the file does not name
3 reactions and 5 genes.

reaction | equation | compartment | EC | gene rule | PMID
3′,5′-cyclic-GMP phosphodiesterase | h_i [cytosol] + 3',5'-Cyclic GMP [cytosol] -> Guanine [mitochondrion] + Glycogen, structure 3 (glycogenin-7[1,4-Glc]) [cytosol] | several | 3.1.4.35 | (pde-5) or (pdl-1) or (pde-1) or (pde-4) or (pde-6) | -
3′,5′-cyclic-GMP phosphodiesterase | Carbonic acid [extracellular space] + 3',5'-Cyclic GMP [mitochondrion] -> L-Gulono-1,4-lactone [cytosol] + Glycyl-tRNA(Gly) [cytosol] | several | 3.1.4.35 | pdl-1 | -
3′,5′-cyclic-GMP phosphodiesterase | Carbonic acid [mitochondrion] + 3',5'-Cyclic GMP [nucleus] -> guln [cytosol] + Glycyl-tRNA(Gly) [mitochondrion] | several | 3.1.4.35 | (pde-5) or (pdl-1) or (pde-1) or (pde-4) or (pde-6) | -

Genes: pde-5, pdl-1, pde-1, pde-4, pde-6